Organism: Escherichia coli IHE3034
Category: Metabolite Pathway / Metabolic
Propagated by homology from SMP0002064

Summary
Allantoin can be degraded in anaerobic conditions. The first step involves allantoin being degraded by an allantoinase resulting in an allantoate. This compound in turn is metabolized by reacting with water and 2 hydrogen ions through an allantoate amidohydrolase resulting in the release of a carbon dioxide, ammonium and an S-ureidoglycine. The latter compund is further degrades through a S-ureidoglycine aminohydrolase resulting in the release of an ammonium and an S-ureidoglycolate. S-ureidoglycolate can be metabolized into oxalurate by two different reactions. The first reactions involves a NAD driven ureidoglycolate dehydrogenase resulting in the release of a hydrogen ion , an NADH and a oxalurate. On the other hand S-ureidoglycolate can react with NADP resulting in the release of an NADPH, a hydroge ion and an oxalurate. It is hypothesized that oxalurate can interact with a phosphate and release a a carbamoyl phosphate and an oxamate. The carbamoyl phosphate can be further degraded by reacting with an ADP, and a hydrogen ion through a carbamate kinase resulting in the release of an ammonium , ATP and carbon dioxide

References
PMID 10601204, PMID 9278503, PMID 16738553, PMID 2644189

Pathway: Allantoin Degradation (Anaerobic) (SMP0503075)